AGORA2 Salmonella enterica subsp enterica serovar Stanley str 06 0538: Terpenoid backbone biosynthesis
Organism: Salmonella enterica subsp enterica serovar Stanley str 06 0538
19 reactions and 18 genes.

- Glyceraldehyde 3-phosphate + H+ + Pyruvate -> CO2 + 1-deoxy-D-xylulose 5-phosphate in the cytosol. 1-deoxy-D-xylulose 5-phosphate synthase (EC 4.1.3.37), encoded by 1328332.3.505.peg.
- 1-deoxy-D-xylulose 5-phosphate + H+ + NADPH <-> 2-C-methyl-D-erythritol 4-phosphate + NADP+ in the cytosol. 1-deoxy-D-xylulose reductoisomerase, reversible (EC 1.1.1.267), encoded by L096_RS0104205 or WP_000811905.1.
- 2-C-methyl-D-erythritol 4-phosphate + CTP + H+ -> 4-(cytidine 5-diphospho)-2-C-methyl-D-erythritol + Diphosphate in the cytosol. 2-C-methyl-D-erythritol 4-phosphate cytidylyltransferase (EC 2.7.7.60), encoded by WP_000741653.1 or L096_RS0117180.
- 4-(cytidine 5-diphospho)-2-C-methyl-D-erythritol + ATP -> 2-phospho-4-(cytidine 5-diphospho)-2-C-methyl-D-erythritol + ADP + H+ in the cytosol. 4-(cytidine 5-diphospho)-2-C-methyl-D-erythritol kinase (EC 2.7.1.148), encoded by L096_RS0112635.
- 2-phospho-4-(cytidine 5-diphospho)-2-C-methyl-D-erythritol -> 2-C-methyl-D-erythritol 2,4-cyclodiphosphate + CMP in the cytosol. 2-C-methyl-D-erythritol 2,4-cyclodiphosphate synthase (EC 4.6.1.12), encoded by L096_RS0117185 or WP_001219245.1.
- 2-C-methyl-D-erythritol 2,4-cyclodiphosphate + NADH -> 1-hydroxy-2-methyl-2-(E)-butenyl 4-diphosphate + H2O + NAD+ in the cytosol. 2C-methyl-D-erythritol 2,4 cyclodiphosphate dehydratase (EC 1.17.7.1), encoded by L096_RS0119885.
- 1-hydroxy-2-methyl-2-(E)-butenyl 4-diphosphate + H+ + NADH -> Dimethylallyl diphosphate + H2O + NAD+ in the cytosol. 1-hydroxy-2-methyl-2-(E)-butenyl 4-diphosphate reductase (dmpp) (EC 1.17.1.2), encoded by WP_001166426.1 or L096_RS0122880.
- Aspulvinone E + 2 Dimethylallyl diphosphate <-> Aspulvinone H + 2 Diphosphate in the cytosol. Dimethylallyl-diphosphate:aspulvinone-E dimethylallyltransferase, encoded by L096_RS0102970.
- 1-hydroxy-2-methyl-2-(E)-butenyl 4-diphosphate + H+ + NADPH <-> Dimethylallyl diphosphate + H2O + NADP+ in the cytosol. 4-hydroxy-3-methylbut-2-enyl diphosphate reductase (NADP), reversible (EC 1.17.1.2), encoded by WP_001166426.1 or L096_RS0122880.
- Dimethylallyl diphosphate + Leachianone G <-> Diphosphate + Sophoraflavanone G in the cytosol. dimethylallyl-diphosphate:leachianone-G 2-dimethylallyltransferase, encoded by L096_RS0121530.
- Dimethylallyl diphosphate + Naringenin <-> Flavaprenin + Diphosphate in the cytosol. dimethylallyl-diphosphate:naringenin 8-dimethylallyltransferase, encoded by L096_RS0106895 or WP_000139639.1.
- 1-hydroxy-2-methyl-2-(E)-butenyl 4-diphosphate + H+ + NADH -> H2O + Isopentenyl diphosphate + NAD+ in the cytosol. 1-hydroxy-2-methyl-2-(E)-butenyl 4-diphosphate reductase (ipdp) (EC 1.17.1.2), encoded by WP_001166426.1 or L096_RS0122880.
- 2-trans,6-trans,10-trans-geranylgeranyl diphosphate(3-) + Isopentenyl diphosphate -> all-trans-Pentaprenyl diphosphate + Diphosphate in the cytosol. geranylgeranyltranstransferase (EC 2.5.1.81), encoded by WP_001047354.1 or L096_RS0115245.
- Isopentenyl diphosphate + all-trans-Pentaprenyl diphosphate -> all-trans-Hexaprenyl diphosphate + Diphosphate in the cytosol. trans-pentaprenyltranstransferase (EC 2.5.1.90), encoded by WP_001047354.1 or L096_RS0115245.
- all-trans-Hexaprenyl diphosphate + Isopentenyl diphosphate -> all-trans-Heptaprenyl diphosphate + Diphosphate in the cytosol. trans-hexaprenyltranstransferase (EC 2.5.1.30), encoded by L096_RS0115245 or WP_001047354.1.
- all-trans-Heptaprenyl diphosphate + Isopentenyl diphosphate -> all-trans-Octaprenyl diphosphate + Diphosphate in the cytosol. all-trans-Heptaprenyltransferase (EC 2.5.1.90), encoded by L096_RS0115245 or WP_001047354.1.
- 1-hydroxy-2-methyl-2-(E)-butenyl 4-diphosphate + H+ + NADPH -> H2O + Isopentenyl diphosphate + NADP+ in the cytosol. isopentenyl-diphosphateNAD(P)+ oxidoreductase (EC 1.17.1.2), encoded by WP_001166426.1 or L096_RS0122880.
- H2O + O2 + Prenyl-L-cysteine -> L-cysteine + Hydrogen peroxide + Prenal in the cytosol. S-prenyl-L-cysteine:oxygen oxidoreductase, encoded by WP_000051467.1.
- 4-hydroxybenzoate + all-trans-Nonaprenyl diphosphate; solanesyl diphosphate <-> Nonaprenyl-4-hydroxybenzoate + Diphosphate in the cytosol. solanesyl-diphosphate:4-hydroxybenzoate nonaprenyltransferase, encoded by L096_RS0102970.